One subsystem of miBC2022_Anaerocaecibacter_muris_CLA_AA_M11-draft (thh32/MiMiC2), a genome-scale metabolic model of an organism or community that the file does not name: 7 reactions and 2 genes.

reaction | equation | compartment | EC | gene rule | PMID
L-Aspartate:2-oxoglutarate aminotransferase | 2-Oxoglutarate + L-Aspartate <=> L-Glutamate + Oxaloacetate | cytosol | 2.6.1.1 | NODE_3_length_262420_cov_459.859973_157845_156655 | -
L-Phenylalanine:2-oxoglutarate aminotransferase | 2-Oxoglutarate + L-Phenylalanine <=> L-Glutamate + Phenylpyruvate | cytosol | 2.6.1.1, 2.6.1.57, 2.6.1.27 | NODE_1_length_400106_cov_444.264081_185704_186738 or NODE_3_length_262420_cov_459.859973_157845_156655 | -
L-Tyrosine:2-oxoglutarate aminotransferase | 2-Oxoglutarate + L-Tyrosine <=> L-Glutamate + p-hydroxyphenylpyruvate | cytosol | 2.6.1.1 | NODE_1_length_400106_cov_444.264081_185704_186738 or NODE_3_length_262420_cov_459.859973_157845_156655 | -
L-Cysteine:2-oxoglutarate aminotransferase | 2-Oxoglutarate + L-Cysteine <=> L-Glutamate + Mercaptopyruvate | cytosol | 2.6.1.1 | NODE_3_length_262420_cov_459.859973_157845_156655 | -
L-Cysteate:2-oxoglutarate aminotransferase | 2-Oxoglutarate + L-Cysteate <=> L-Glutamate + 3-Sulfopyruvate | cytosol | 2.6.1.1 | NODE_3_length_262420_cov_459.859973_157845_156655 | -
3-Sulfino-L-alanine:2-oxoglutarate aminotransferase | 2-Oxoglutarate + 3-Sulfinoalanine <=> L-Glutamate + 3-Sulfinopyruvate | cytosol | 2.6.1.1 | NODE_3_length_262420_cov_459.859973_157845_156655 | -
L-erythro-4-Hydroxyglutamate:2-oxoglutarate aminotransferase | 2-Oxoglutarate + (2S,4R)-2-amino-4-hydroxypentanedioate <=> L-Glutamate + (2R)-2-hydroxy-4-oxopentanedioate | cytosol | 2.6.1.1 | NODE_3_length_262420_cov_459.859973_157845_156655 | -

Subsystem: L-aspartate degradation I